One subsystem of SRR9206155.asm1 (Gibbons-Lab/2021_microbiome_course_data), a genome-scale metabolic model of an organism or community that the file does not name: 5 reactions and 9 genes.
The model file names no subsystems; reactions are grouped by the subsystem or pathway that their identifiers have in BiGG, VMH, KEGG or MetaCyc, so a group may be only a fragment of its pathway.

1. FRD5, EC 1.3.99.1
   Fumarate + Menaquinol 6 => Menaquinone 6 + Succinate  (cytosol)

2. 2-oxoglutarate synthase (rev), EC 1.2.7.3
   2-Oxoglutarate + CoA + Oxidized ferredoxin => H+ + CO2 + Reduced ferredoxin + Succinyl-CoA  (cytosol)
   Genes: k141_94_78 and k141_94_79

3. Pyruvate carboxylase, EC 6.4.1.1
   ATP + Bicarbonate + Pyruvate => ADP + H+ + Oxaloacetate + Phosphate  (cytosol)
   Genes: k141_124_29 or k141_46_62 or k141_60_23 or k141_60_24 or (k141_124_29 and k141_60_23)

4. Pyruvate dehydrogenase (dihydrolipoamide dehydrogenase) reversible, EC 1.8.1.4
   Dihydrolipoamide + NAD+ => H+ + Lipoamide + NADH  (cytosol)
   Genes: k141_101_31 or k141_30_27 or k141_72_72

5. Oxoglutarate dehydrogenase (lipoamide), EC 1.2.4.2
   2-Oxoglutarate + H+ + Lipoamide <=> CO2 + S Succinyldihydrolipoamide  (cytosol)

Subsystem: TCA cycle